Arabidopsis (sysbiolux/ISB705MetabolicNetworkModeling): Fatty acid elongation
Organism: Arabidopsis thaliana
18 reactions and 6 genes.
The model file names no subsystems; reactions are grouped by the subsystem or pathway that their identifiers have in BiGG, VMH, KEGG or MetaCyc, so a group may be only a fragment of its pathway.

- Acetyl-CoA + Butanoyl-CoA ⇌ 3-Oxohexanoyl-CoA + CoA_x. acetyl-CoA C-acyltransferase, putative / 3-ketoacyl-CoA thiolase, putative, encoded by PKT4 [AT1G04710] or PKT3 [AT2G33150] or ACAT2 [AT5G48230] or KAT5 [AT5G48880].
- (S)-Hydroxyhexanoyl-CoA + NAD+_x ⇌ 3-Oxohexanoyl-CoA + NADH_x. 3-hydroxyacyl-CoA dehydrogenase, encoded by MFP2 [AT3G06860] or AIM1 [AT4G29010].
- (S)-3-Hydroxyhexadecanoyl-CoA + NAD+_x ⇌ 3-Oxopalmitoyl-CoA + NADH_x. 3-hydroxyacyl-CoA dehydrogenase, encoded by MFP2 [AT3G06860] or AIM1 [AT4G29010].
- Acetyl-CoA + Tetradecanoyl-CoA ⇌ 3-Oxopalmitoyl-CoA + CoA_x. acetyl-CoA C-acyltransferase, putative / 3-ketoacyl-CoA thiolase, putative, no gene assigned.
- Acetyl-CoA + Octanoyl-CoA ⇌ 3-Oxodecanoyl-CoA + CoA_x. acetyl-CoA C-acyltransferase, putative / 3-ketoacyl-CoA thiolase, putative, encoded by PKT4 [AT1G04710] or PKT3 [AT2G33150] or KAT5 [AT5G48880].
- (S)-Hydroxydecanoyl-CoA + NAD+_x ⇌ 3-Oxodecanoyl-CoA + NADH_x. 3-hydroxyacyl-CoA dehydrogenase, encoded by MFP2 [AT3G06860] or AIM1 [AT4G29010].
- (S)-3-Hydroxytetradecanoyl-CoA + NAD+_x ⇌ 3-Oxotetradecanoyl-CoA + NADH_x. 3-hydroxyacyl-CoA dehydrogenase, encoded by MFP2 [AT3G06860] or AIM1 [AT4G29010].
- Acetyl-CoA + Lauroyl-CoA ⇌ 3-Oxotetradecanoyl-CoA + CoA_x. acetyl-CoA C-acyltransferase, putative / 3-ketoacyl-CoA thiolase, putative, encoded by PKT4 [AT1G04710] or PKT3 [AT2G33150] or KAT5 [AT5G48880].
- Acetyl-CoA + Decanoyl-CoA ⇌ 3-Oxododecanoyl-CoA + CoA_x. acetyl-CoA C-acyltransferase, putative / 3-ketoacyl-CoA thiolase, putative, encoded by PKT4 [AT1G04710] or PKT3 [AT2G33150] or KAT5 [AT5G48880].
- (S)-3-Hydroxydodecanoyl-CoA + NAD+_x ⇌ 3-Oxododecanoyl-CoA + NADH_x. 3-hydroxyacyl-CoA dehydrogenase, encoded by MFP2 [AT3G06860] or AIM1 [AT4G29010].
- (S)-Hydroxyoctanoyl-CoA + NAD+_x ⇌ 3-Oxooctanoyl-CoA + NADH_x. 3-hydroxyacyl-CoA dehydrogenase, encoded by MFP2 [AT3G06860] or AIM1 [AT4G29010].
- Acetyl-CoA + Hexanoyl-CoA ⇌ 3-Oxooctanoyl-CoA + CoA_x. acetyl-CoA C-acyltransferase, putative / 3-ketoacyl-CoA thiolase, putative, encoded by PKT4 [AT1G04710] or PKT3 [AT2G33150] or KAT5 [AT5G48880].
- (S)-3-Hydroxydodecanoyl-CoA ⇌ 2-trans-Dodecenoyl-CoA + H2O_x. enoyl-CoA hydratase/isomerase family protein, no gene assigned.
- (S)-3-Hydroxyhexadecanoyl-CoA ⇌ H2O_x + trans-Hexadec-2-enoyl-CoA. enoyl-CoA hydratase/isomerase family protein, no gene assigned.
- (S)-3-Hydroxytetradecanoyl-CoA ⇌ H2O_x + trans-Tetradec-2-enoyl-CoA. enoyl-CoA hydratase/isomerase family protein, no gene assigned.
- (S)-Hydroxydecanoyl-CoA ⇌ H2O_x + trans-Dec-2-enoyl-CoA. enoyl-CoA hydratase/isomerase family protein, no gene assigned.
- (S)-Hydroxyoctanoyl-CoA ⇌ H2O_x + trans-Oct-2-enoyl-CoA. enoyl-CoA hydratase/isomerase family protein, no gene assigned.
- (S)-Hydroxyhexanoyl-CoA ⇌ H2O_x + trans-Hex-2-enoyl-CoA. enoyl-CoA hydratase/isomerase family protein, no gene assigned.

Genes: PKT4, PKT3, ACAT2, KAT5, MFP2, AIM1